Biotin metabolism - Asticcacaulis sp. DW145
KEGG pathway astd00780
Organism: Asticcacaulis sp. DW145 (Prokaryotes > Bacteria > Alphaproteobacteria > Asticcacaulis)
The steps and any description are KEGG's general ones. This genome's genes are matched to them by orthology.
Only part of this genome's gene assignments is listed here.
Class: Metabolism > Metabolism of cofactors and vitamins

[Pimeloyl-ACP biosynthesis, BioC-BioH pathway, malonyl-ACP => pimeloyl-ACP (module M00572, partly present)]
(1) Malonyl-[acyl-carrier protein] => Malonyl-[acp] methyl ester. Reaction R09543.
(2) Malonyl-[acp] methyl ester => 3-Ketoglutaryl-[acp] methyl ester. Malonyl-[acp] methyl ester + Malonyl-[acyl-carrier protein] <=> 3-Ketoglutaryl-[acp] methyl ester + CO2 + Acyl-carrier protein (R10115, EC 2.3.1.179, 2.3.1.41). Catalysed by 3-oxoacyl-[acyl-carrier-protein] synthase I: fabB (ATDW_05810); 3-oxoacyl-[acyl-carrier-protein] synthase II: fabF (ATDW_27880).
(3) 3-Ketoglutaryl-[acp] methyl ester => 3-Hydroxyglutaryl-[acp] methyl ester. 3-Ketoglutaryl-[acp] methyl ester + NADPH + H+ <=> 3-Hydroxyglutaryl-[acp] methyl ester + NADP+ (R10116, EC 1.1.1.100). Catalysed by 3-oxoacyl-[acyl-carrier protein] reductase: ATDW_17600, fabG (ATDW_27860).
(4) 3-Hydroxyglutaryl-[acp] methyl ester => Enoylglutaryl-[acp] methyl ester. 3-Hydroxyglutaryl-[acp] methyl ester <=> Enoylglutaryl-[acp] methyl ester + H2O (R10117, EC 4.2.1.59). Catalysed by 3-hydroxyacyl-[acyl-carrier-protein] dehydratase: fabZ (ATDW_28510).
(5) Enoylglutaryl-[acp] methyl ester => Glutaryl-[acp] methyl ester. Enoylglutaryl-[acp] methyl ester + NADPH + H+ <=> Glutaryl-[acp] methyl ester + NADP+ (R10118, EC 1.3.1.10). Catalysed by enoyl-[acyl-carrier protein] reductase I: ATDW_05820.
(6) Glutaryl-[acp] methyl ester => 3-Ketopimeloyl-[acp] methyl ester. Glutaryl-[acp] methyl ester + Malonyl-[acyl-carrier protein] <=> 3-Ketopimeloyl-[acp] methyl ester + CO2 + Acyl-carrier protein (R10119, EC 2.3.1.179, 2.3.1.41). Catalysed by 3-oxoacyl-[acyl-carrier-protein] synthase I: fabB; 3-oxoacyl-[acyl-carrier-protein] synthase II: fabF.
(7) 3-Ketopimeloyl-[acp] methyl ester => 3-Hydroxypimeloyl-[acp] methyl ester. 3-Ketopimeloyl-[acp] methyl ester + NADPH + H+ <=> 3-Hydroxypimeloyl-[acp] methyl ester + NADP+ (R10120, EC 1.1.1.100). Catalysed by 3-oxoacyl-[acyl-carrier protein] reductase: ATDW_17600, fabG.
(8) 3-Hydroxypimeloyl-[acp] methyl ester => Enoylpimeloyl-[acp] methyl ester. 3-Hydroxypimeloyl-[acp] methyl ester <=> Enoylpimeloyl-[acp] methyl ester + H2O (R10121, EC 4.2.1.59). Catalysed by 3-hydroxyacyl-[acyl-carrier-protein] dehydratase: fabZ.
(9) Enoylpimeloyl-[acp] methyl ester => Pimeloyl-[acyl-carrier protein] methyl ester. Enoylpimeloyl-[acp] methyl ester + NADPH + H+ <=> Pimeloyl-[acyl-carrier protein] methyl ester + NADP+ (R10122, EC 1.3.1.10). Catalysed by enoyl-[acyl-carrier protein] reductase I: ATDW_05820.
(10) Pimeloyl-[acyl-carrier protein] methyl ester => Pimeloyl-[acyl-carrier protein]. Reaction R09725.

[Further reactions]
- Dethiobiotin => Biotin. Dethiobiotin + Sulfur donor + 2 S-Adenosyl-L-methionine + 2 e- + 2 H+ <=> Biotin + 2 L-Methionine + 2 5'-Deoxyadenosine (R01078, EC 2.8.1.6). Catalysed by biotin synthase: bioB (ATDW_21000).
- Biotin => Biotinyl-5'-AMP. ATP + Biotin <=> Diphosphate + Biotinyl-5'-AMP (R01074, EC 6.3.4.15). Catalysed by BirA family transcriptional regulator, biotin operon repressor / biotin---[acetyl-CoA-carboxylase] ligase: ATDW_28150.
- Biotinyl-5'-AMP => Holo-[carboxylase]. Biotinyl-5'-AMP + Apo-[carboxylase] <=> AMP + Holo-[carboxylase] (R05145, EC 6.3.4.15). Catalysed by BirA family transcriptional regulator, biotin operon repressor / biotin---[acetyl-CoA-carboxylase] ligase: ATDW_28150.
